Pentose and glucuronate interconversions in Lactobacillus reuteri CF48 3A
Subsystem of AGORA2 Lactobacillus reuteri CF48 3A, a genome-scale metabolic model of Lactobacillus reuteri CF48 3A, version 2.01. It holds 5 reactions and 8 genes.
Reactions are grouped by the subsystem they have in other AGORA2 strains.

1. L-arabinitol:NADP oxidoreductase (ABTOXy), EC 1.1.1.21
   L-arabinitol + NADP+ <=> L-arabinose + H+ + NADPH  (cytoplasm)
   Genes: 525341.3.peg.1297 or 525341.3.peg.1779 or 525341.3.peg.194 or 525341.3.peg.270
   MetaNetX MNXR757

2. L-arabinose isomerase (ARAI), EC 5.3.1.4
   L-arabinose <=> L-Ribulose  (cytoplasm)
   Genes: 525341.3.peg.1782
   MetaNetX MNXR5440

3. Lacaldehyde reductase (R-propane-1,2-diol forming), NADPH (LCARRy), EC 1.1.1.21
   H+ + (R)-lactaldehyde + NADPH <=> (R)-propane-1,2-diol + NADP+  (cytoplasm)
   Genes: 525341.3.peg.47
   MetaNetX MNXR15079

4. L-ribulose-5-phosphate 3-epimerase (RB5PE)
   L-Ribulose 5-phosphate <=> L-Xylulose 5-phosphate  (cytoplasm)
   Genes: 525341.3.1665_38.peg
   MetaNetX MNXR5347

5. L-ribulose-phosphate 4-epimerase (RBP4E), EC 5.1.3.4
   L-Ribulose 5-phosphate <=> D-xylulose 5-phosphate(2-)  (cytoplasm)
   Genes: 525341.3.peg.1783
   MetaNetX MNXR4588